One subsystem of AGORA2 Bacillus cereus VD021, a genome-scale metabolic model of Bacillus cereus VD021, version 2.01: 36 reactions and 68 genes.

reaction | equation | compartment | EC | gene rule | PMID
6-phospho-beta-glucosidase | Water + Salicin 6-phosphate → 2-(Hydroxymethyl)phenol + D-Glucose 6-phosphate | cytosol | 3.2.1.86 | WP_002140630.1 or IIC_RS12995 or WP_002143764.1 or IIC_RS19970 | -
alpha-D-Glucose 6-phosphate ketol-isomerase | D-Glucose 6-phosphate ⇌ beta-D-glucose 6-phosphate | cytosol | 5.3.1.9 | IIC_RS18660 or WP_002015845.1 | -
beta-D-Glucose 6-phosphate ketol-isomerase | beta-D-glucose 6-phosphate ⇌ D-Fructose 6-phosphate | cytosol | 5.3.1.9 | WP_002015845.1 or IIC_RS18660 | -
Phosphofructokinase | ATP + D-Fructose 6-phosphate → ADP + D-Fructose 1,6-bisphosphate + proton | cytosol | 2.7.1.11 | 1053224.3.5189_22.peg | -
Fructose-Bisphosphate Aldolase | D-Fructose 1,6-bisphosphate ⇌ Dihydroxyacetone phosphate + Glyceraldehyde 3-phosphate | cytosol | 4.1.2.13 | 1053224.3.4056_5.peg | -
Triose-Phosphate Isomerase | Dihydroxyacetone phosphate ⇌ Glyceraldehyde 3-phosphate | cytosol | 5.3.1.1 | 1053224.3.3849_45.peg | -
glyceraldehyde-3-phosphate dehydrogenase (NADP+) irreversible | Glyceraldehyde 3-phosphate + Water + Nicotinamide adenine dinucleotide phosphate → 3-Phospho-D-glycerate + 2 proton + Nicotinamide adenine dinucleotide phosphate - reduced | cytosol | - | IIC_RS13580 | -
Phosphoglycerate Kinase | 3-Phospho-D-glycerate + ATP ⇌ 3-Phospho-D-glyceroyl phosphate + ADP | cytosol | 2.7.2.3 | 1053224.3.3850_30.peg | -
Diphosphoglyceromutase | 3-Phospho-D-glyceroyl phosphate ⇌ 2,3-bisphosphonato-D-glycerate(5-) + proton | cytosol | 5.4.2.4 | IIC_RS00960 | -
Glyceraldehyde-3-Phosphate Dehydrogenase | Glyceraldehyde 3-phosphate + Nicotinamide adenine dinucleotide + hydrogenphosphate ⇌ 3-Phospho-D-glyceroyl phosphate + proton + Nicotinamide adenine dinucleotide - reduced | cytosol | 1.2.1.12, 1.2.1.59 | 1053224.3.3851_11.peg | -
D-Glyceraldehyde-3-phosphate:NADP+ oxidoreductase(phosphorylating) | Glyceraldehyde 3-phosphate + Nicotinamide adenine dinucleotide phosphate + hydrogenphosphate ⇌ 3-Phospho-D-glyceroyl phosphate + proton + Nicotinamide adenine dinucleotide phosphate - reduced | cytosol | 1.2.1.13, 1.2.1.59 | 1053224.3.2036_12.peg or 1053224.3.2632_12.peg or 1053224.3.5206_15.peg | -
Phosphoglycerate Mutase | D-Glycerate 2-phosphate ⇌ 3-Phospho-D-glycerate | cytosol | 5.4.2.1, 5.4.2.11, 5.4.2.12 | 1053224.3.3180_33.peg or 1053224.3.3848_34.peg | -
Fructose-Bisphosphatase | D-Fructose 1,6-bisphosphate + Water → D-Fructose 6-phosphate + hydrogenphosphate | cytosol | 3.1.3.11 | 1053224.3.3707_10.peg or 1053224.3.4053_10.peg | -
Glucose-6-Phosphate Isomerase | D-Glucose 6-phosphate ⇌ D-Fructose 6-phosphate | cytosol | 5.3.1.9 | 1053224.3.3645_27.peg | -
Phosphoglucomutase | D-Glucose 1-phosphate ⇌ D-Glucose 6-phosphate | cytosol | 5.4.2.2, 5.4.2.5, 5.4.2.8 | WP_016100609.1 or WP_002143591.1 | -
Salicin 6 phosphate glucohydrolase | Water + Salicin 6-phosphate → 2-(Hydroxymethyl)phenol + beta-D-glucose 6-phosphate | cytosol | 3.2.1.86 | (IIC_RS19970 or WP_002143764.1 or IIC_RS12995 or WP_002140630.1) or (IIC_RS12995 or WP_002140630.1 or IIC_RS19970 or WP_002143764.1) | -
Arbutin 6-phosphate glucohydrolase | Arbutin 6-phosphate + Water → D-Glucose 6-phosphate + Hydroquinone | cytosol | 3.2.1.86 | IIC_RS12995 or WP_002140630.1 or IIC_RS19970 or WP_002143764.1 | -
Arbutin 6-phosphate glucohydrolase | Arbutin 6-phosphate + Water → beta-D-glucose 6-phosphate + Hydroquinone | cytosol | 3.2.1.86 | (WP_002143764.1 or IIC_RS19970 or WP_002140630.1 or IIC_RS12995) or (WP_002143764.1 or IIC_RS19970 or WP_002140630.1 or IIC_RS12995) | -
alcohol dehydrogenase (ethanol) | Ethanol + Nicotinamide adenine dinucleotide ⇌ Acetaldehyde + proton + Nicotinamide adenine dinucleotide - reduced | cytosol | 1.1.1.1, 1.1.1.71 | (WP_016101887.1 or WP_016101759.1 or IIC_RS15350 or WP_002141613.1 or WP_012260483.1 or IIC_RS00475 or IIC_RS17365) or (WP_002141613.1 or WP_012260483.1 or IIC_RS00475 or IIC_RS17365 or WP_016101759.1 or IIC_RS15350 or WP_016101887.1) | -
Aldehyde Dehydrogenase (Acetaldehyde, NAD) | Acetaldehyde + Water + Nicotinamide adenine dinucleotide → Acetate + 2 proton + Nicotinamide adenine dinucleotide - reduced | cytosol | 1.2.1.3, 1.2.1.5 | IIC_RS11155 or WP_016101514.1 or WP_016101256.1 or IIC_RS05075 or IIC_RS04675 | -
Acetyl Coenzyme A Synthetase | Acetate + ATP + Coenzyme A → Acetyl-CoA + AMP + Diphosphate | cytosol | 6.2.1.1 | IIC_RS25875 | -
pyruvate dehydrogenase (dihydrolipoamide) reversible | S-Acetyldihydrolipoamide + Coenzyme A ⇌ Acetyl-CoA + dihydrolipoamide | cytosol | 2.3.1.12 | IIC_RS02435 or IIC_RS08135 | -
pyruvate dehydrogenase (dihydrolipoamide dehydrogenase) | dihydrolipoamide + Nicotinamide adenine dinucleotide → proton + lipoamide + Nicotinamide adenine dinucleotide - reduced | cytosol | 1.8.1.4 | IIC_RS01460 or (IIC_RS15870 or IIC_RS02440) or IIC_RS08140 | -
Thiamin diphosphate carboxylase | Acetaldehyde + Thiamine diphosphate ⇌ Hydroxy ethyl Thiamin diphosphate | cytosol | - | IIC_RS15620 or IIC_RS15620 | -
aldehyde dehydrogenase D glyceraldehyde NAD | D-Glyceraldehyde + Water + Nicotinamide adenine dinucleotide → D-glycerate + 2 proton + Nicotinamide adenine dinucleotide - reduced | cytosol | - | IIC_RS05075 or WP_016101256.1 or WP_016101514.1 or IIC_RS11155 or IIC_RS04675 | -
6-phospho-beta-glucosidase | 6-Phospho-beta-D-glucosyl-(1,4)-D-glucose + Water → D-Glucose 6-phosphate + D-glucose | cytosol | 3.2.1.86 | (WP_002140630.1 or IIC_RS12995 or WP_002143764.1 or IIC_RS19970) or (IIC_RS12995 or WP_002140630.1 or IIC_RS19970 or WP_002143764.1) | -
Hexokinase (D-Glucose:ATP) | ATP + D-glucose → ADP + D-Glucose 6-phosphate + proton | cytosol | 2.7.1.1, 2.7.1.2 | IIC_RS00980 or WP_002034037.1 | -
Enolase | D-Glycerate 2-phosphate ⇌ Water + Phosphoenolpyruvate | cytosol | 4.2.1.11 | 1053224.3.3847_3.peg | -
Pyruvate Kinase | ADP + proton + Phosphoenolpyruvate → ATP + Pyruvate | cytosol | 2.7.1.40 | 1053224.3.1178_36.peg or 1053224.3.5190_36.peg | -
L-Lactate Dehydrogenase | L-lactate + Nicotinamide adenine dinucleotide ⇌ proton + Nicotinamide adenine dinucleotide - reduced + Pyruvate | cytosol | 1.1.1.27 | (WP_016102226.1 or IIC_RS24765 or WP_016103176.1 or IIC_RS28475 or WP_002143576.1 or IIC_RS19110) or (WP_016103176.1 or IIC_RS24765 or WP_016102226.1 or IIC_RS19110 or WP_002143576.1 or IIC_RS28475) | -
phosphoenolpyruvate synthase | ATP + Water + Pyruvate → AMP + 2 proton + Phosphoenolpyruvate + hydrogenphosphate | cytosol | 2.7.9.2 | IIC_RS06600 | -
fructose-1-phosphate kinase | ATP + D-Fructose 1-phosphate → ADP + D-Fructose 1,6-bisphosphate + proton | cytosol | 2.7.1.56 | unknown gene and (IIC_RS03990 or WP_016100802.1) | -
glucose-1-phosphate adenylyltransferase | ATP + D-Glucose 1-phosphate + proton → ADP alpha-D-glucoside(2-) + Diphosphate | cytosol | 2.7.7.27 | (WP_002034525.1 or IIC_RS24775 or WP_002129671.1) and IIC_RS24780 | -
ATPD-glucose 6-phosphotransferase | ATP + beta D-glucose → ADP + beta-D-glucose 6-phosphate + proton | cytosol | 2.7.1.1 | WP_002034037.1 or IIC_RS00980 | -
3-Phospho-D-erythronate hydro-lyase | 3-Phospho-D-erythronate ⇌ Water + Phosphoenol-4-deoxy-3-tetrulosonate | cytosol | - | WP_016102880.1 or IIC_RS24845 | -
Phosphofructokinase | ATP + D-Tagatose 6-phosphate → ADP + proton + D-Tagatose 1,6-biphosphate | cytosol | 2.7.1.11 | (unknown gene and (IIC_RS03990 or WP_016100802.1)) or IIC_RS26190 or (IIC_RS21475 or WP_002009621.1 or IIC_RS21470) or WP_002130212.1 | -

Subsystem: Glycolysis/gluconeogenesis